Ether lipid metabolism in Capnocytophaga ochracea DSM 7271
Subsystem of 521097.5 (emmamglass/ProbioticsAndWomensHealth), a genome-scale metabolic model of Capnocytophaga ochracea DSM 7271. It holds 3 reactions and 2 genes.
The model file names no subsystems; reactions are grouped by the subsystem or pathway that their identifiers have in BiGG, VMH, KEGG or MetaCyc, so a group may be only a fragment of its pathway.
Identifiers like fsi:Flexsi_0525 are KEGG genes, often of other species, which seem to stand in for this genome's matching genes.

reaction | equation | compartment | EC | gene rule | PMID
rxn33140_c: R07385 | Plasmenylethanolamine + H2O ⇌ 2-Acyl-1-(1-alkenyl)-sn-glycero-3-phosphate + H+ + Aminoethanol | cytosol | 3.1.4.4 | fsi:Flexsi_0525 | -
rxn07264_c: Plasmanylcholine 2-acylhydrolase | 1-Radyl-2-acyl-sn-glycero-3-phosphocholine + H2O ⇌ 1-Alkyl-sn-glycero-3-phosphocholine + Carboxylic acid + H+ | cytosol | 3.1.1.4 | coc:Coch_2175 | -
rxn07256_c: Plasmenylethanolamine 2-acylhydrolase | H2O + Plasmenylethanolamine ⇌ 1-Alkenylglycerophosphoethanolamine + Carboxylic acid + H+ | cytosol | 3.1.1.4 | coc:Coch_2175 | -